AGORA2 Erysipelatoclostridium nov ERR2221185: Nucleotide interconversion
Organism: Erysipelatoclostridium nov ERR2221185
40 reactions and 29 genes.

reaction | equation | compartment | EC | gene rule | PMID
Adenylate Kinase | AMP + ATP <-> 2 ADP | cytosol | 2.7.4.3 | ERR2221185.contigs.RAST.CDS.2751 | -
Adenylate Cyclase | ATP -> 3,5-cyclic AMP(1-) + Diphosphate | cytosol | 4.6.1.1 | ERR2221185.contigs.RAST.CDS.678 or ERR2221185.contigs.RAST.CDS.678 | -
ADPribose Diphosphatase | ADPribose + Water -> AMP + 2 proton + alpha-D-Ribose 5-phosphate | cytosol | 3.6.1.13 | ERR2221185.contigs.RAST.CDS.1792 | -
Adenylosuccinate Synthase | L-aspartate + GTP + IMP -> N6-(1,2-Dicarboxyethyl)-AMP + GDP + 2 proton + hydrogenphosphate | cytosol | 6.3.4.4 | ERR2221185.contigs.RAST.CDS.1598 | -
3, 5-Bisphosphate Nucleotidase | Water + adenosine 3,5-bismonophosphate(4-) -> AMP + hydrogenphosphate | cytosol | 3.1.3.7, 3.1.3.97 | - | -
ITPcytidine 5-phosphotransferase | Cytidine + ITP(3-) -> CMP + proton + IDP(3-) | cytosol | 2.7.4.14 | ERR2221185.contigs.RAST.CDS.619 or ERR2221185.contigs.RAST.CDS.660 or ERR2221185.contigs.RAST.CDS.662 or ERR2221185.contigs.RAST.CDS.666 | -
Cytidylate Kinase (CMP) | ATP + CMP <-> ADP + CDP | cytosol | 2.7.4.14, 2.7.4.25 | ERR2221185.contigs.RAST.CDS.660 or ERR2221185.contigs.RAST.CDS.662 or ERR2221185.contigs.RAST.CDS.666 or ERR2221185.contigs.RAST.CDS.619 | -
Nucleoside-Diphosphate Kinase (ATP:CDP) | ATP + CDP <-> ADP + CTP | cytosol | 2.7.4.6 | - | -
ribonucleoside-triphosphate reductase (CTP) | CTP + Reduced thioredoxin -> dCTP + Water + Oxidized thioredoxin | cytosol | 1.17.4.2 | ERR2221185.contigs.RAST.CDS.1741 or ERR2221185.contigs.RAST.CDS.2688 or ERR2221185.contigs.RAST.CDS.2174 | -
Ribonucleoside-Diphosphate Reductase (CDP) | CDP + Reduced thioredoxin -> dCDP + Water + Oxidized thioredoxin | cytosol | 1.17.4.1 | ERR2221185.contigs.RAST.CDS.2571 or unknown genes and (ERR2221185.contigs.RAST.CDS.1648 or ERR2221185.contigs.RAST.CDS.144)) or ERR2221185.contigs.RAST.CDS.2570 | -
Cytidylate Kinase (dCMP) | ATP + dCMP <-> ADP + dCDP | cytosol | 2.7.4.13, 2.7.4.14, 2.7.4.25 | ERR2221185.contigs.RAST.CDS.666 or ERR2221185.contigs.RAST.CDS.662 or ERR2221185.contigs.RAST.CDS.660 or ERR2221185.contigs.RAST.CDS.619 | -
Deoxyguanylate Kinase (dGMP:ATP) | ATP + dGMP <-> ADP + dGDP | cytosol | 2.7.4.12, 2.7.4.13, 2.7.4.8 | ERR2221185.contigs.RAST.CDS.215 | -
Deoxyuridine Kinase (ATP:Deoxyuridine) | ATP + Deoxyuridine -> ADP + dUMP + proton | cytosol | 2.7.1.145, 2.7.1.21 | ERR2221185.contigs.RAST.CDS.2675 or ERR2221185.contigs.RAST.CDS.2676 | -
Thymidylate Synthase | dUMP + 5,10-Methylenetetrahydrofolate -> 7,8-Dihydrofolate + dTMP | cytosol | 2.1.1.45 | ERR2221185.contigs.RAST.CDS.50 | -
DTMP Kinase | ATP + dTMP -> ADP + dTDP | cytosol | 2.7.4.12, 2.7.4.13, 2.7.4.9 | ERR2221185.contigs.RAST.CDS.2390 | -
Nucleoside-Diphosphate Kinase (ATP:dTDP) | ATP + dTDP <-> ADP + dTTP | cytosol | 2.7.4.6 | - | -
Deoxyuridine Phosphorylase | Deoxyuridine + hydrogenphosphate <-> 2-Deoxy-D-ribose 1-phosphate + uracil | cytosol | 2.4.2.1, 2.4.2.2, 2.4.2.3, 2.4.2.4 | ERR2221185.contigs.RAST.CDS.2338 or ERR2221185.contigs.RAST.CDS.2321 | -
Guanosine ribohydrolase | Guanosine + Water -> Guanine + D-ribose | cytosol | 3.2.2.1 | ERR2221185.contigs.RAST.CDS.2505 | -
IMP Dehydrogenase | Water + IMP + Nicotinamide adenine dinucleotide -> proton + Nicotinamide adenine dinucleotide - reduced + Xanthosine 5-phosphate | cytosol | 1.1.1.205 | ERR2221185.contigs.RAST.CDS.978 | -
GMP Synthase | ATP + L-glutamine + Water + Xanthosine 5-phosphate -> AMP + L-glutamate + GMP + 2 proton + Diphosphate | cytosol | 6.3.5.2 | ERR2221185.contigs.RAST.CDS.1597 | -
Guanylate Kinase (GMP:ATP) | ATP + GMP <-> ADP + GDP | cytosol | 2.7.4.8 | ERR2221185.contigs.RAST.CDS.215 | -
guanylate kinase (GMPdATP) | dATP + GMP <-> dADP + GDP | cytosol | 2.7.4.8 | ERR2221185.contigs.RAST.CDS.215 | -
ATP:AMP Phosphotransferase Ec:2.7.4.11 | ATP + dAMP(2-) <-> ADP + dADP | cytosol | 2.7.4.11 | ERR2221185.contigs.RAST.CDS.2751 | -
Inosine hydrolase | Water + Inosine -> Hypoxanthine + D-ribose | cytosol | 3.2.2.8 | ERR2221185.contigs.RAST.CDS.2505 | -
Nucleoside-Diphosphate Kinase (ATP:GDP) | ATP + GDP <-> ADP + GTP | cytosol | 2.7.4.6 | - | -
Nucleoside-Diphosphate Kinase (ATP:UDP) | ATP + UDP <-> ADP + UTP | cytosol | 2.7.4.6 | - | -
CTP Synthase (NH3) | ATP + Ammonium + UTP -> ADP + CTP + 2 proton + hydrogenphosphate | cytosol | 6.3.4.2 | ERR2221185.contigs.RAST.CDS.2843 | -
ribonucleoside-triphosphate reductase (UTP) | Reduced thioredoxin + UTP -> dUTP + Water + Oxidized thioredoxin | cytosol | 1.17.4.2 | ERR2221185.contigs.RAST.CDS.2174 or ERR2221185.contigs.RAST.CDS.2688 or ERR2221185.contigs.RAST.CDS.1741 | -
Purine-Nucleoside Phosphorylase (Adenosine) | Adenosine + hydrogenphosphate <-> Adenine + alpha-D-Ribose 1-phosphate | cytosol | 2.4.2.1 | ERR2221185.contigs.RAST.CDS.2338 | -
Purine-Nucleoside Phosphorylase (Xanthosine) | hydrogenphosphate + xanthosine <-> alpha-D-Ribose 1-phosphate + Xanthine | cytosol | 2.4.2.-, 2.4.2.1 | ERR2221185.contigs.RAST.CDS.2338 | -
Ribonucleoside-Diphosphate Reductase (ADP) | ADP + Reduced thioredoxin -> dADP + Water + Oxidized thioredoxin | cytosol | 1.17.4.1 | ERR2221185.contigs.RAST.CDS.2571 or unknown genes and (ERR2221185.contigs.RAST.CDS.144 or ERR2221185.contigs.RAST.CDS.1648)) or ERR2221185.contigs.RAST.CDS.2570 | -
Ribonucleoside-Diphosphate Reductase (GDP) | GDP + Reduced thioredoxin -> dGDP + Water + Oxidized thioredoxin | cytosol | 1.17.4.1 | ERR2221185.contigs.RAST.CDS.2571 or unknown genes and (ERR2221185.contigs.RAST.CDS.1648 or ERR2221185.contigs.RAST.CDS.144)) or ERR2221185.contigs.RAST.CDS.2570 | -
Ribonucleoside-Diphosphate Reductase (UDP) | Reduced thioredoxin + UDP -> dUDP + Water + Oxidized thioredoxin | cytosol | 1.17.4.1 | ERR2221185.contigs.RAST.CDS.2571 or (unknown gene and (ERR2221185.contigs.RAST.CDS.1648 or ERR2221185.contigs.RAST.CDS.144) and unknown gene) or ERR2221185.contigs.RAST.CDS.2570 | -
ribonucleoside-triphosphate reductase (ATP) | ATP + Reduced thioredoxin -> dATP + Water + Oxidized thioredoxin | cytosol | 1.17.4.2 | ERR2221185.contigs.RAST.CDS.1741 or ERR2221185.contigs.RAST.CDS.2688 or ERR2221185.contigs.RAST.CDS.2174 | -
ribonucleoside-triphosphate reductase (GTP) | GTP + Reduced thioredoxin -> dGTP + Water + Oxidized thioredoxin | cytosol | 1.17.4.2 | ERR2221185.contigs.RAST.CDS.2688 or ERR2221185.contigs.RAST.CDS.2174 or ERR2221185.contigs.RAST.CDS.1741 | -
Nucleoside triphosphate tripolyhydrolase | dGTP + Water -> Deoxyguanosine + triphosphate(5-) | cytosol | 3.1.5.1 | ERR2221185.contigs.RAST.CDS.1865 or ERR2221185.contigs.RAST.CDS.2596 or ERR2221185.contigs.RAST.CDS.1309 | -
adenylate kinase (Inorganic triphosphate) | AMP + triphosphate(5-) <-> ADP + Diphosphate | cytosol | 2.7.4.3 | ERR2221185.contigs.RAST.CDS.2751 | -
Thymidine Kinase (ATP:Thymidine) | ATP + Thymidine -> ADP + dTMP + proton | cytosol | 2.7.1.145, 2.7.1.21 | ERR2221185.contigs.RAST.CDS.2675 or ERR2221185.contigs.RAST.CDS.2676 | -
uridylate kinase (UMP) | ATP + UMP -> ADP + UDP | cytosol | 2.7.4.22 | - | -
Xanthosine hydrolase | Water + xanthosine -> D-ribose + Xanthine | cytosol | 3.2.2.8 | ERR2221185.contigs.RAST.CDS.2505 | -